One subsystem of Generated from BioCyc Pathway/Genome Database (SystemsBioinformatics/pub-data), a genome-scale metabolic model of Pseudomonas putida KT2440: 9 reactions and 1 gene.

- POLYMER-INST-CIS-DELTA3-ENOYL-COA-C0-H0 => crotonyl-CoA in the CCO-CYTOSOL. ENOYL-COA-DELTA-ISOM-RXN-POLYMER-INST-CIS-DELTA3-ENOYL-COA-C0-H0//CROTONYL-COA.54. (EC 5.3.3.8), encoded by PP_3284. BIOCYC: ENOYL-COA-DELTA-ISOM-RXN
- POLYMER-INST-CIS-DELTA3-ENOYL-COA-C2-H4 => trans-hex-2-enoyl-CoA in the CCO-CYTOSOL. ENOYL-COA-DELTA-ISOM-RXN-POLYMER-INST-CIS-DELTA3-ENOYL-COA-C2-H4//CPD0-2121.51. (EC 5.3.3.8), encoded by PP_3284. BIOCYC: ENOYL-COA-DELTA-ISOM-RXN
- POLYMER-INST-CIS-DELTA3-ENOYL-COA-C4-H8 => (2E)-oct-2-enoyl-CoA in the CCO-CYTOSOL. ENOYL-COA-DELTA-ISOM-RXN-POLYMER-INST-CIS-DELTA3-ENOYL-COA-C4-H8//CPD0-2108.51. (EC 5.3.3.8), encoded by PP_3284. BIOCYC: ENOYL-COA-DELTA-ISOM-RXN
- (3Z)-dec-3-enoyl-CoA => (2E)-dec-2-enoyl-CoA in the CCO-CYTOSOL. ENOYL-COA-DELTA-ISOM-RXN-CPD-14925//T2-DECENOYL-COA.27. (EC 5.3.3.8), encoded by PP_3284. BIOCYC: ENOYL-COA-DELTA-ISOM-RXN
- (3Z)-dodec-3-enoyl-CoA => POLYMER-INST-TRANS-D2-ENOYL-COA-C8-H16 in the CCO-CYTOSOL. ENOYL-COA-DELTA-ISOM-RXN-CPD-7221//POLYMER-INST-TRANS-D2-ENOYL-COA-C8-H16.49. (EC 5.3.3.8), encoded by PP_3284. BIOCYC: ENOYL-COA-DELTA-ISOM-RXN
- POLYMER-INST-CIS-DELTA3-ENOYL-COA-C10-H20 => 2E)-tetradec-2-enoyl-CoA in the CCO-CYTOSOL. ENOYL-COA-DELTA-ISOM-RXN-POLYMER-INST-CIS-DELTA3-ENOYL-COA-C10-H20//CPD-15568.53. (EC 5.3.3.8), encoded by PP_3284. BIOCYC: ENOYL-COA-DELTA-ISOM-RXN
- POLYMER-INST-CIS-DELTA3-ENOYL-COA-C12-H24 => trans-hexadec-2-enoyl-CoA in the CCO-CYTOSOL. ENOYL-COA-DELTA-ISOM-RXN-POLYMER-INST-CIS-DELTA3-ENOYL-COA-C12-H24//CPD0-2117.53. (EC 5.3.3.8), encoded by PP_3284. BIOCYC: ENOYL-COA-DELTA-ISOM-RXN
- POLYMER-INST-CIS-DELTA3-ENOYL-COA-C14-H28 => (2E)-octadec-2-enoyl-CoA in the CCO-CYTOSOL. ENOYL-COA-DELTA-ISOM-RXN-POLYMER-INST-CIS-DELTA3-ENOYL-COA-C14-H28//CPD-10262.53. (EC 5.3.3.8), encoded by PP_3284. BIOCYC: ENOYL-COA-DELTA-ISOM-RXN
- POLYMER-INST-CIS-DELTA3-ENOYL-COA-C16-H32 => phytenoyl-CoA in the CCO-CYTOSOL. ENOYL-COA-DELTA-ISOM-RXN-POLYMER-INST-CIS-DELTA3-ENOYL-COA-C16-H32//CPD-14928.53. (EC 5.3.3.8), encoded by PP_3284. BIOCYC: ENOYL-COA-DELTA-ISOM-RXN

Subsystem: PWY-5137, FAO-PWY